Reactions with no subsystem in Intestinimonas butyriciproducens (part 2 of 2)
Subsystem of 1297617.0 (lanl/friendlyNets), a genome-scale metabolic model of Intestinimonas butyriciproducens. It holds 244 reactions and 177 genes.

- ATP + CoA + hexadecenoate => Hexadecenoyl-CoA + PPi + AMP in the cytosol. fatty-acid--CoA ligase (hexadecenoate), peroxisomal, encoded by SRB521_RS11325 [WP_165366629.1].
- 2-Acyl-sn-glycero-3-phosphoethanolamine hexadec-9-enoyl + H2O <=> H+ + Glycerophosphoethanolamine + hexadecenoate in the cytosol. Lysophospholipase L2 (2-acylglycerophosphoethanolamine, n-C16:1) (EC 3.1.1.5), encoded by SRB521_RS11065 [WP_075703510.1].
- 1-Acyl-sn-glycero-3-phosphoethanolamine tetradec-7-enoyl + H2O <=> H+ + Glycerophosphoethanolamine + tetradecenoate in the cytosol. Lysophospholipase L1 (2-acylglycerophosphoethanolamine, n-C14:1) (periplasm) (EC 3.1.1.5), encoded by SRB521_RS11065 [WP_075703510.1].
- ATP + CoA + octadecenoate => Octadecenoyl-CoA + PPi + AMP in the cytosol. fatty-acid--CoA ligase (octadecenoate), encoded by SRB521_RS11325 [WP_165366629.1].
- CTP + 1,2-didodecanoyl-sn-glycerol 3-phosphate => CDP-1,2-didodecanoylglycerol + PPi + H+ in the cytosol. CDP-diacylglycerol synthetase (n-C12:0) (EC 2.7.7.41), encoded by SRB521_RS08865 [WP_116721708.1].
- 1,2-dihexadec-9-enoyl-sn-glycerol 3-phosphate + CTP => CDP-1,2-dihexadec-9-enoylglycerol + PPi + H+ in the cytosol. CDP-diacylglycerol synthetase (n-C16:1) (EC 2.7.7.41), encoded by SRB521_RS08865 [WP_116721708.1].
- strcoa + H+ + 1-octadecanoyl-sn-glycerol 3-phosphate => 1,2-dioctadecanoyl-sn-glycerol 3-phosphate + CoA in the cytosol. stearoyl-1-acylglycerol-3-phosphate O-acyltransferase (EC 2.3.1.51), encoded by SRB521_RS08580 [WP_116721690.1].
- CTP + 1,2-dioctadecanoyl-sn-glycerol 3-phosphate => CDP-1,2-dioctadecanoylglycerol + PPi + H+ in the cytosol. CDP-diacylglycerol synthetase (n-C18:0) (EC 2.7.7.41), encoded by SRB521_RS08865 [WP_116721708.1].
- L-Serine + CDP-1,2-dioctadecanoylglycerol => CMP + 2 H+ + phosphatidylserine dioctadecanoyl in the cytosol. Phosphatidylserine syntase (n-C18:0) (EC 2.7.8.8), no gene assigned.
- phosphatidylserine dioctadecanoyl + 2 H+ => CO2 + phosphatidylethanolamine dioctadecanoyl in the cytosol. Phosphatidylserine decarboxylase (n-C18:0) (EC 4.1.1.65), no gene assigned.
- 2 H+ + Octadecanoyl-ACP + 1-octadecanoyl-sn-glycerol 3-phosphate => ACP + 1,2-dioctadecanoyl-sn-glycerol 3-phosphate in the cytosol. 1-octadecanoyl-sn-glycerol 3-phosphate O-acyltransferase (n-C18:0) (EC 2.3.1.51), encoded by SRB521_RS08580 [WP_116721690.1].
- 1,2-Dianteisopentadecanoyl-sn-glycerol + UDP-glucose <=> UDP + Monoglucosyl-1,2 dianteisopentadecanoylglycerol in the cytosol. anteisopentadecanoyl-UDP-glucosyltransferase (monoglucosyl), encoded by SRB521_RS11450 [WP_075703473.1].
- UDP-glucose + Monoglucosyl-1,2 dianteisopentadecanoylglycerol <=> Diglucosyl-1,2 dianteisopentadecanoylglycerol + UDP in the cytosol. anteisopentadecanoyl-UDP-glucosyltransferase (diglucosyl), encoded by SRB521_RS11450 [WP_075703473.1].
- 12-methyl-3-hydroxy-tetra-decanoyl-ACP <=> 12-methyl-trans-tetra-dec-2-enoyl-ACP + H2O in the cytosol. 12-methyl-3-hydroxy-tetra-decanoyl-ACP hydro-lyase (EC 4.2.1.0), encoded by fabZ [WP_058118099.1].
- H2S2O3 + O-Acetyl-L-serine + trdrd => Acetate + Sulfite + H+ + L-Cysteine + trdox in the cytosol. O3-acetyl-L-serine:thiosulfate 2-amino-2-carboxyethyltransferase (reducing, L-cysteine-forming) (EC 2.5.1.47, 2.5.1.49), encoded by cysK [WP_116721889.1] or SRB521_RS15695 [WP_075704826.1].
- 7-methyl-3-hydroxy-octanoyl-ACP <=> 7-methyl-trans-oct-2-enoyl-ACP + H2O in the cytosol. 7-methyl-3-hydroxy-octanoyl-ACP hydro-lyase (EC 4.2.1.0), encoded by fabZ [WP_058118099.1].
- 1,2-Dianteisoheptadecanoyl-sn-glycerol + UDP-glucose <=> Monoglucosyl-1,2 dianteisoheptadecanoylglycerol + UDP in the cytosol. anteisoheptadecanoyl-UDP-glucosyltransferase (monoglucosyl), encoded by SRB521_RS11450 [WP_075703473.1].
- UDP-glucose + Monoglucosyl-1,2 dianteisoheptadecanoylglycerol <=> Diglucosyl-1,2 dianteisoheptadecanoylglycerol + UDP in the cytosol. anteisoheptadecanoyl-UDP-glucosyltransferase (diglucosyl), encoded by SRB521_RS11450 [WP_075703473.1].
- TTP + NAD => dTDP + NADP + H+ in the cytosol. NAD kinase (dTTP) (EC 2.7.1.23), encoded by SRB521_RS08095 [WP_242976513.1].
- Palmitoyllipoteichoic acid (n=24), linked, unsubstituted + 24 UDP-N-acetylglucosamine <=> Palmitoyllipoteichoic acid (n=24), linked, N-acetyl-D-glucosamine + 24 UDP in the cytosol. palmitoyl-lipoteichoic acid synthesis (n=24), linked, N-acetylglucosamine substituted (EC 2.7.8.-), encoded by SRB521_RS06350 [WP_075704127.1].
- gly-pro-L + H2O => L-Proline + Glycine in the cytosol. methionyl aminopeptidase, encoded by map [WP_033116891.1] or SRB521_RS10265 [WP_075703602.1] or SRB521_RS12255 [WP_116722107.1] or SRB521_RS04065 [WP_116722241.1].
- O2 + 2 2-Methylbutyryl-CoA => 2 Tiglyl-CoA + 2 H2O in the cytosol. (S)-2-methylbutanoyl-CoA:oxygen 2,3-oxidoreductase (EC 1.3.99.2), encoded by SRB521_RS09235 [WP_116721725.1].
- fa4 + ATP + CoA => PPi + AMP + fa4coa in the cytosol. FACOAL150(anteiso) (EC 6.2.1.3), encoded by SRB521_RS11325 [WP_165366629.1].
- Reducedferredoxin + CO2 + Acetyl-CoA + H+ <=> Oxidizedferredoxin + CoA + Pyruvate in the cytosol. pyruvate ferredoxin oxidoreductase (EC 1.2.7.1), encoded by porA [WP_116721534.1] or SRB521_RS01095 [WP_075705084.1] or nifJ [WP_116721528.1] or SRB521_RS01080 [WP_075705082.1] or SRB521_RS01090 [WP_033118464.1].
- UTP + Pyruvate => UDP + Phosphoenolpyruvate + H+ in the cytosol. UTP:pyruvate 2-O-phosphotransferase (EC 2.7.1.40), encoded by pyk [WP_052082408.1].
- Pyruvate + CTP => Phosphoenolpyruvate + H+ + CDP in the cytosol. CTP:pyruvate 2-O-phosphotransferase (EC 2.7.1.40), encoded by pyk [WP_052082408.1].
- H2O + ATP + CO2 + Pyruvate => ADP + Phosphate + Oxaloacetate + 2 H+ in the cytosol. pyruvate carboxylase, no gene assigned.
- Anteisopentadecanoyllipoteichoic acid (n=24), linked, unsubstituted + 24 UDP-N-acetylglucosamine <=> Anteisopentadecanoyllipoteichoic acid (n=24), linked, N-acetyl-D-glucosamine + 24 UDP in the cytosol. anteisopentadecanoyl-lipoteichoic acid synthesis (n=24), linked, N-acetylglucosamine substituted (EC 2.7.8.-), encoded by SRB521_RS06350 [WP_075704127.1].
- Undecaprenyl-diphospho-N-acetylmuramoyl-(N-acetylglucosamine)-L-alanyl-D-glutamyl-L-lysyl-D-alanyl-D-alanine + ATP + NH3 => Undecaprenyl-diphospho-N-acetylmuramoyl-(N-acetylglucosamine)-L-alanyl-D-glutaminyl-L-lysyl-D-alanyl-D-alanine + ADP + Phosphate + H+ in the cytosol. Undecaprenyl-diphospho-N-acetylmuramoyl-(N-acetylglucosamine)- (EC 6.3.1.2), encoded by glnA [WP_033116874.1].
- H+ + dATP + GMP <=> GDP + dADP in the cytosol. guanylate kinase (GMP:dATP), encoded by gmk [WP_075703846.1].
- 6-methyl-3-hydroxy-octanoyl-ACP <=> 6-methyl-trans-oct-2-enoyl-ACP + H2O in the cytosol. 6-methyl-3-hydroxy-octanoyl-ACP hydro-lyase (EC 4.2.1.0), encoded by fabZ [WP_058118099.1].
- => RNA transcription in the cytosol. RNA transcription, encoded by (rpoB [WP_116722553.1] or rpoC [WP_075704244.1]) and rnpA [WP_075704850.1] and rnc [WP_075704211.1] and WP_033116544.1 and SRB521_RS14140 [WP_033116885.1] and (rpoB [WP_116722553.1] or rpoC [WP_075704244.1]) and nusA [WP_033116192.1].
- 1,2-Diisotetradecanoyl-sn-glycerol + UDP-glucose <=> Monoglucosyl-1,2 diisotetradecanoylglycerol + UDP in the cytosol. isotetradecanoyl-UDP-glucosyltransferase (monoglucosyl), encoded by SRB521_RS11450 [WP_075703473.1].
- UDP-glucose + Monoglucosyl-1,2 diisotetradecanoylglycerol <=> Diglucosyl-1,2 diisotetradecanoylglycerol + UDP in the cytosol. isotetradecanoyl-UDP-glucosyltransferase (diglucosyl), encoded by SRB521_RS11450 [WP_075703473.1].
- two linked disacharide pentapeptide and tetrapeptide murein units (uncrosslinked, middle of chain) + H2O <=> D-Alanine + two linked disacharide tetrapeptide murein units (uncrosslinked, middle of chain) in the cytosol. murein D,D-carboxypeptidase (murein5p4p) (periplasm) (EC 3.4.16.4), encoded by SRB521_RS12575 [WP_116722127.1] or SRB521_RS13740 [WP_075704586.1] or SRB521_RS08605 [WP_075703837.1].
- UDP-N-acetylmuramoyl-L-alanyl-D-gamma-glutamyl-meso-2,6-diaminopimelate-D-alanine + H2O <=> UDP-N-acetylmuramoyl-L-alanyl-D-gamma-glutamyl-meso-2-6-diaminopimelate + D-Alanine in the cytosol. UDP-N-acetylmuramoyl-L-alanyl-D-gamma-glutamyl-meso-2,6-diaminopimelate-D-alanine L,D-carboxypeptidase, encoded by SRB521_RS01620 [WP_058116946.1].
- two disacharide linked murein units, pentapeptide crosslinked tetrapeptide (A2pm->D-ala) (middle of chain) + H2O <=> D-Alanine + two disacharide linked murein units, tetrapeptide corsslinked tetrapeptide (A2pm->D-ala) (middle of chain) in the cytosol. murein D,D-carboxypeptidase (murein5px4p) (periplasm) (EC 3.4.16.4), encoded by SRB521_RS12575 [WP_116722127.1] or SRB521_RS13740 [WP_075704586.1] or SRB521_RS08605 [WP_075703837.1].
- 45 ATP + 45 D-Alanine + Prenol-45n teichoic acid => 45 PPi + 45 AMP + 90 H+ + Prenol-45n teichoic acid-alanine substituted in the cytosol. D-alanine-poly(phosphoribitol) ligase (EC 6.1.1.13), no gene assigned.
- 24 ATP + 24 D-Alanine + Stearoyllipoteichoic acid (n=24), linked, unsubstituted => 24 PPi + 24 AMP + 48 H+ + Stearoyllipoteichoic acid (n=24), linked, D-alanine substituted in the cytosol. stearoyl-lipoteichoic acid synthesis (n=24), unlinked, D-alanine substituted, no gene assigned.
- two disacharide linked murein units, tetrapeptide corsslinked tetrapeptide (A2pm->D-ala) (middle of chain) + H2O <=> two linked disacharide tetrapeptide murein units (uncrosslinked, middle of chain) in the cytosol. murein D,D-endopeptidase (murein4px4p) (periplasm), encoded by SRB521_RS12575 [WP_116722127.1] or SRB521_RS13740 [WP_075704586.1] or SRB521_RS08605 [WP_075703837.1].
- (R)-3-hydroxy-cis-vacc-11-enoyl-[acyl-carrier protein] <=> trans-3-cis-11-vacceoyl-[acyl-carrier protein] + H2O in the cytosol. 3-hydroxyacyl-[acyl-carrier-protein] dehydratase (n-C18:1) (EC 4.2.1.61), encoded by fabZ [WP_058118099.1].
- Aminoacetaldehyde + H2O + NAD => NADH + Glycine + 2 H+ in the cytosol. aldehyde dehydrogenase (aminoacetaldehyde, NAD), encoded by SRB521_RS13525 [WP_116722372.1].
- Acetyl-CoA + Maltose => Acetyl-maltose + CoA in the cytosol. Acetyl-CoA:maltose O-acetyltransferase (EC 2.3.1.79), encoded by SRB521_RS14045 [WP_116722589.1] or SRB521_RS13050 [WP_033117311.1].
- Ala-Leu + H2O => L-Alanine + L-Leucine in the cytosol. aminopeptidase (EC 3.4.13.18), encoded by map [WP_033116891.1] or SRB521_RS10265 [WP_075703602.1] or SRB521_RS12255 [WP_116722107.1] or SRB521_RS04065 [WP_116722241.1].
- fa12 + ATP + CoA => fa12coa + PPi + AMP in the cytosol. FACOAL170(anteiso) (EC 6.2.1.3), encoded by SRB521_RS11325 [WP_165366629.1].
- => Protein biosynthesis in the cytosol. Protein biosynthesis, encoded by tilS [WP_242976576.1] or rplK [WP_033119308.1] or (hisS [WP_116721614.1] and lysS [WP_075704215.1] and metG [WP_116721579.1] and rpsR [WP_033119162.1] and cysS [WP_116722409.1] and rplJ [WP_075704168.1] and rplB [WP_033116910.1] and rpmA [WP_033119121.1] and rpmD [WP_033116895.1] and rplR [WP_058118497.1] and rpsB [WP_033117208.1] and rpsU [WP_033117845.1] and SRB521_RS14220 [WP_033116900.1] and rplT [WP_033119236.1] and thrS [WP_075704599.1] and rpsM [WP_075704650.1] and rpsI [WP_033117904.1] and (aspS [WP_116721613.1] or aspS [WP_058117576.1]) and rplP [WP_033116906.1] and rpmF [WP_075703819.1] and rpmI [WP_033119235.1] and rpsS [WP_033116909.1] and rpsJ [WP_033116914.1] and (gatA [WP_116721743.1] or SRB521_RS12515 [WP_116722120.1] or SRB521_RS12505 [WP_116722118.1]) and rplM [WP_033117903.1] and rplC [WP_116722354.1] and SRB521_RS10355 [WP_058117415.1] and tyrS [WP_075703883.1] and argS [WP_116722192.1] and rplN [WP_033116903.1] and gatB [WP_075703720.1] and rpmH [WP_033117619.1] and rplI [WP_033118572.1] and trpS [WP_058117947.1] and rplW [WP_033116911.1] and gatC [WP_058117577.1] and WP_178388498.1 and ileS [WP_116721581.1] and rplO [WP_033116894.1] and WP_242976529.1 and rplD [WP_033116912.1] and leuS [WP_116722545.1] and rpmG [WP_033119311.1] and alaS [WP_116721874.1] and rpsC [WP_058118498.1] and fmt [WP_116721682.1] and rpsT [WP_033117636.1] and rpsQ [WP_033116904.1] and rpsP [WP_033117162.1] and rplA [WP_075704167.1] and rplF [WP_033116898.1] and asnS [WP_116722166.1] and rpsH [WP_033116899.1] and rpsF [WP_033119160.1] and rpmJ [WP_006573428.1] and rpsG [WP_033119063.1] and (SRB521_RS16100 [WP_116722464.1] or pheT [WP_116721974.1]) and rpsO [WP_033118406.1] and rpsE [WP_033116896.1] and rplQ [WP_033116884.1] and rpsD [WP_116722355.1] and gltX [WP_116722086.1] and rpmE [WP_033116474.1] and rpmB [WP_033116638.1] and rpsL [WP_033119062.1] and pheS [WP_033116787.1] and rpsK [WP_058118494.1] and rplV [WP_033116908.1] and serS [WP_058118676.1] and rpmC [WP_075704653.1] and rplU [WP_033119119.1] and rplX [WP_033116902.1]) or rplL [WP_075704169.1].
- 1,2-Diacyl-sn-glycerol dioctadecanoyl + UDP-glucose <=> Monoglucosyl-1,2 distearoylglycerol + UDP in the cytosol. stearoyl-UDP-glucosyltransferase (monoglucosyl), encoded by SRB521_RS11450 [WP_075703473.1].
- UDP-glucose + Monoglucosyl-1,2 distearoylglycerol <=> Diglucosyl-1,2 distearoylglycerol + UDP in the cytosol. stearoyl-UDP-glucosyltransferase (diglucosyl), encoded by SRB521_RS11450 [WP_075703473.1].
- 24 CDPglycerol + Diglucosyl-1,2 distearoylglycerol => 24 CMP + 24 H+ + Stearoyllipoteichoic acid (n=24), linked, unsubstituted in the cytosol. stearoyl-lipoteichoic acid synthesis (n=24), linked, unsubstituted (EC 2.7.8.12), no gene assigned.
- Stearoyllipoteichoic acid (n=24), linked, unsubstituted + 24 UDP-N-acetylglucosamine <=> Stearoyllipoteichoic acid (n=24), linked, N-acetyl-D-glucosamine + 24 UDP in the cytosol. stearoyl-lipoteichoic acid synthesis (n=24), linked, N-acetylglucosamine substituted (EC 2.7.8.-), encoded by SRB521_RS06350 [WP_075704127.1].
- 24 UDP-glucose + Stearoyllipoteichoic acid (n=24), linked, unsubstituted => 24 UDP + Stearoyllipoteichoic acid (n=24), linked, glucose substituted in the cytosol. stearoyl-lipoteichoic acid synthesis (n=24), linked, glucose substituted (EC 2.4.1.52), no gene assigned.
- ATP + Phosphate <=> ADP + PPi in the cytosol. polyphosphate kinase (EC 2.7.4.1), encoded by WP_243647717.1.
- GDP-L-rhamnose + NADP <=> GDP-4-oxo-L-rhamnose + NADPH + H+ in the cytosol. dTDP-6-deoxy-L-mannose:NADP+ 4-oxidoreductase (EC 1.1.1.133), encoded by rfbD [WP_116721962.1].
- Glyoxalate + H2O + NAD <=> Oxalate + NADH + 2 H+ in the cytosol. aldehyde dehydrogenase (glyoxylate, NAD), encoded by SRB521_RS13525 [WP_116722372.1].
- N-Acetyl-D-glucosamine(anhydrous)N-Acetylmuramyl-tripeptide + H2O <=> L-alanine-D-glutamate-meso-2,6-diaminoheptanedioate + N-Acetyl-D-glucosamine(anhydrous)N-Acetylmuramic acid in the cytosol. N-Acetyl-D-glucosamine(anhydrous)N-Acetylmuramyl-tripeptide amidase, encoded by SRB521_RS08310 [WP_116721667.1] or SRB521_RS04805 [WP_116722510.1] or SRB521_RS10005 [WP_242943938.1] or SRB521_RS02265 [WP_116721424.1].
- 1,6-anhydrous-N-Acetylmuramyl-tripeptide + H2O <=> L-alanine-D-glutamate-meso-2,6-diaminoheptanedioate + 1,6-anhydrous-N-Acetylmuramate in the cytosol. anhydrous-N-Acetylmuramyl-tripeptide amidase, encoded by SRB521_RS08310 [WP_116721667.1] or SRB521_RS04805 [WP_116722510.1] or SRB521_RS10005 [WP_242943938.1] or SRB521_RS02265 [WP_116721424.1].
- 1,6-anhydrous-N-Acetylmuramate + H2O + ATP => MurNAc 6-phosphate + ADP in the cytosol. 1,6-anhydrous-N-Acetylmuramate kinase, encoded by SRB521_RS06660 [WP_116722007.1].
- 1,6-anhydrous-N-Acetylmuramyl-tetrapeptide + H2O <=> L-alanine-D-glutamate-meso-2,6-diaminoheptanedioate-D-alanine + 1,6-anhydrous-N-Acetylmuramate in the cytosol. anhydrous-N-Acetylmuramyl-tetrapeptide amidase, encoded by SRB521_RS08310 [WP_116721667.1] or SRB521_RS04805 [WP_116722510.1] or SRB521_RS10005 [WP_242943938.1] or SRB521_RS02265 [WP_116721424.1].
- N-Acetyl-D-glucosamine(anhydrous)N-Acetylmuramyl-tetrapeptide + H2O <=> L-alanine-D-glutamate-meso-2,6-diaminoheptanedioate-D-alanine + N-Acetyl-D-glucosamine(anhydrous)N-Acetylmuramic acid in the cytosol. N-Acetyl-D-glucosamine(anhydrous)N-Acetylmuramyl-tetrapeptide amidase, encoded by SRB521_RS08310 [WP_116721667.1] or SRB521_RS04805 [WP_116722510.1] or SRB521_RS10005 [WP_242943938.1] or SRB521_RS02265 [WP_116721424.1].
- 2-Acyl-sn-glycero-3-phosphoglycerol tetradec-7-enoyl + H2O => H+ + Glycerophosphoglycerol + tetradecenoate in the cytosol. Lysophospholipase L2 (2-acylglycerophosphoglycerol, n-C14:1) (EC 3.1.1.5), encoded by SRB521_RS11065 [WP_075703510.1].
- D-Fructose + ATP => ADP + H+ + D-fructose-6-phosphate in the cytosol. ATP:D-fructose 6-phosphotransferase (EC 2.7.1.1, 2.7.1.4), encoded by SRB521_RS04130 [WP_116722249.1].
- D-glucose-6-phosphate <=> D-fructose-6-phosphate in the cytosol. D-glucose-6-phosphate aldose-ketose-isomerase (EC 5.3.1.9), encoded by SRB521_RS02945 [WP_116721339.1].
- 1,2-Diisoheptadecanoyl-sn-glycerol + UDP-glucose <=> Monoglucosyl-1,2 diisoheptadecanoylglycerol + UDP in the cytosol. isoheptadecanoyl-UDP-glucosyltransferase (monoglucosyl), encoded by SRB521_RS11450 [WP_075703473.1].
- UDP-glucose + Monoglucosyl-1,2 diisoheptadecanoylglycerol <=> Diglucosyl-1,2 diisoheptadecanoylglycerol + UDP in the cytosol. isoheptadecanoyl-UDP-glucosyltransferase (diglucosyl), encoded by SRB521_RS11450 [WP_075703473.1].
- 13-methyl-3-hydroxy-tetra-decanoyl-ACP <=> 13-methyl-trans-tetra-dec-2-enoyl-ACP + H2O in the cytosol. 13-methyl-3-hydroxy-tetra-decanoyl-ACP hydro-lyase (EC 4.2.1.0), encoded by fabZ [WP_058118099.1].
- R-3-Hydroxyoctadecanoyl-acyl-carrierprotein- <=> trans-octadec-2-enoyl-[acyl-carrier protein] + H2O in the cytosol. 3-hydroxyacyl-[acyl-carrier-protein] dehydratase (n-C18:0) (EC 4.2.1.61), encoded by fabZ [WP_058118099.1].
- hexadecanoyl-acp + Malonyl-acyl-carrierprotein- => CO2 + ACP + 3-Oxooctodecanoyl-ACP in the cytosol. 3-Oxooctodecanoyl-ACP:malonyl-[acyl-carrier-protein] C-acyltransferase (decarboxylating) (EC 2.3.1.0), encoded by fabF [WP_058118100.1].
- 3-Oxooctodecanoyl-ACP + NADPH + H+ <=> 3-Hydroxyoctodecanoyl-ACP + NADP in the cytosol. 3-Hydroxyoctodecanoyl-ACP:NADP+ oxidoreductase (EC 1.1.1.0), encoded by fabG [WP_116722521.1].
- 3-Hydroxyoctodecanoyl-ACP <=> trans-Octodec-2-enoyl-ACP + H2O in the cytosol. trans-Octodec-2-enoyl-ACP hydro-lyase (EC 4.2.1.0), encoded by fabZ [WP_058118099.1].
- Isopentadecanoyllipoteichoic acid (n=24), linked, unsubstituted + 24 UDP-N-acetylglucosamine <=> Isopentadecanoyllipoteichoic acid (n=24), linked, N-acetyl-D-glucosamine + 24 UDP in the cytosol. isopentadecanoyl-lipoteichoic acid synthesis (n=24), linked, N-acetylglucosamine substituted (EC 2.7.8.-), encoded by SRB521_RS06350 [WP_075704127.1].
- 9-methyl-3-hydroxy-decanoyl-ACP <=> 9-methyl-trans-dec-2-enoyl-ACP + H2O in the cytosol. 9-methyl-3-hydroxy-decanoyl-ACP hydro-lyase (EC 4.2.1.0), encoded by fabZ [WP_058118099.1].
- 2-Acyl-sn-glycero-3-phosphoethanolamine tetradec-7-enoyl + H2O => H+ + Glycerophosphoethanolamine + tetradecenoate in the cytosol. Lysophospholipase L2 (2-acylglycerophosphoethanolamine, n-C14:1) (EC 3.1.1.5), encoded by SRB521_RS11065 [WP_075703510.1].
- fa1 + ATP + CoA => PPi + AMP + fa1coa in the cytosol. FACOAL140(ISO) (EC 6.2.1.3), encoded by SRB521_RS11325 [WP_165366629.1].
- Isopentenyldiphosphate + pendp => PPi + H+ + all-trans-Hexaprenyl diphosphate in the cytosol. PPTT (EC 2.5.1.-, 2.5.1.33), encoded by SRB521_RS10610 [WP_058117331.1].
- Isopentenyldiphosphate + all-trans-Hexaprenyl diphosphate => all-trans-Heptaprenyl diphosphate + PPi + H+ in the cytosol. trans-hexaprenyltranstransferase (EC 2.5.1.-, 2.5.1.30), encoded by SRB521_RS10610 [WP_058117331.1].
- Isopentenyldiphosphate + all-trans-Heptaprenyl diphosphate => Farnesylfarnesylgeraniol + PPi + H+ in the cytosol. rxn12008 (EC 2.5.1.-), no gene assigned.
- H2O + Glycerone-phosphate => Phosphate + Glycerone in the cytosol. Glycerone phosphate phosphohydrolase (alkaline optimum) (EC 3.1.3.1, 3.1.3.2), encoded by SRB521_RS12800 [WP_116722150.1] or SRB521_RS05175 [WP_075704217.1].
- fa11 + ATP + CoA => PPi + AMP + fa11coa in the cytosol. FACOAL170(ISO) (EC 6.2.1.3), encoded by SRB521_RS11325 [WP_165366629.1].
- H2O + H+ + L-2-Lysophosphatidylethanolamine => Glycerophosphoethanolamine + ocdca in the cytosol. Lysophospholipase L1 (2-acylglycerophosphoethanolamine, n-C18:0) (periplasm) (EC 3.1.1.5), encoded by SRB521_RS11065 [WP_075703510.1].
- 1,2-Diisohexadecanoyl-sn-glycerol + UDP-glucose <=> UDP + Monoglucosyl-1,2 diisohexadecanoylglycerol in the cytosol. isohexadecanoyl-UDP-glucosyltransferase (monoglucosyl), encoded by SRB521_RS11450 [WP_075703473.1].
- Monoglucosyl-1,2 diisohexadecanoylglycerol + UDP-glucose <=> Diglucosyl-1,2 diisohexadecanoylglycerol + UDP in the cytosol. isohexadecanoyl-UDP-glucosyltransferase (diglucosyl), encoded by SRB521_RS11450 [WP_075703473.1].
- 1,2-Diacyl-sn-glycerol dihexadecanoyl + UDP-glucose <=> UDP + Monoglucosyl-1,2 dipalmitoylglycerol in the cytosol. palmitoyl-UDP-glucosyltransferase (monoglucosyl), encoded by SRB521_RS11450 [WP_075703473.1].
- Monoglucosyl-1,2 dipalmitoylglycerol + UDP-glucose <=> Diglucosyl-1,2 dipalmitoylglycerol + UDP in the cytosol. palmitoyl-UDP-glucosyltransferase (diglucosyl), encoded by SRB521_RS11450 [WP_075703473.1].
- fa3 + ATP + CoA => PPi + AMP + fa3coa in the cytosol. FACOAL150(ISO) (EC 6.2.1.3), encoded by SRB521_RS11325 [WP_165366629.1].
- 3-Hydroxyisobutyrate + NAD <=> 3-Oxo-2-methylpropanoate + NADH + H+ in the cytosol. 3-Hydroxy-2-methylpropanoate:NAD+ oxidoreductase (EC 1.1.1.31), encoded by SRB521_RS13475 [WP_075704555.1] or SRB521_RS03225 [WP_129868773.1] or SRB521_RS03255 [WP_075705277.1] or SRB521_RS04105 [WP_033118709.1].
- Dihydrolipoamide + NAD <=> Lipoamide + NADH + H+ in the cytosol. Dihydrolipoamide:NAD+ oxidoreductase (EC 1.8.1.4), encoded by WP_116722427.1.
- Isohexadecanoyllipoteichoic acid (n=24), linked, unsubstituted + 24 UDP-N-acetylglucosamine <=> Isohexadecanoyllipoteichoic acid (n=24), linked, N-acetyl-D-glucosamine + 24 UDP in the cytosol. isohexadecanoyl-lipoteichoic acid synthesis (n=24), linked, N-acetylglucosamine substituted (EC 2.7.8.-), encoded by SRB521_RS06350 [WP_075704127.1].
- 2-tetradec-7-enoyl-sn-glycerol 3-phosphate + H2O => 2 H+ + Glycerol-3-phosphate + tetradecenoate in the cytosol. Lysophospholipase L2 (2-acylglycerophosphotidate, n-C14:1) (EC 3.1.1.5), encoded by SRB521_RS11065 [WP_075703510.1].
- three disacharide linked murein units (tetrapeptide crosslinked tetrapeptide (A2pm->D-ala) & tetrapeptide corsslinked tetrapeptide (A2pm->D-ala)) (middle of chain) + H2O <=> three disacharide linked murein units (tetrapeptide crosslinked tetrapeptide (A2pm->D-ala), one uncrosslinked tetrapaptide) (middle of chain) in the cytosol. murein D,D-endopeptidase (murein4px4px4p) (periplasm), encoded by SRB521_RS12575 [WP_116722127.1] or SRB521_RS13740 [WP_075704586.1] or SRB521_RS08605 [WP_075703837.1].
- ATP + NH3 + Undecaprenyl-diphospho-N-acetylmuramoyl--N-acetylglucosamine-L-ala-D-glu-meso-2-6-diaminopimeloyl-D-ala-D-ala => Undecaprenyl-diphospho-N-acetylmuramoyl-(N-acetylglucosamine)-L-alanyl-D-glutaminyl-meso-2,6-diaminopimeloyl-D-alanyl-D-alanine + ADP + Phosphate + H+ in the cytosol. Undecaprenyl-diphospho-N-acetylmuramoyl-(N-acetylglucosamine)- (EC 6.3.1.2), encoded by glnA [WP_033116874.1].
- 1,2-Diisopentadecanoyl-sn-glycerol + UDP-glucose <=> UDP + Monoglucosyl-1,2 diisopentadecanoylglycerol in the cytosol. isopentadecanoyl-UDP-glucosyltransferase (monoglucosyl), encoded by SRB521_RS11450 [WP_075703473.1].
- Monoglucosyl-1,2 diisopentadecanoylglycerol + UDP-glucose <=> Diglucosyl-1,2 diisopentadecanoylglycerol + UDP in the cytosol. isopentadecanoyl-UDP-glucosyltransferase (diglucosyl), encoded by SRB521_RS11450 [WP_075703473.1].
- Phosphate + Maltohexaose <=> Glucose-1-phosphate + Maltopentaose in the cytosol. Maltodextrin phosphorylase (maltohexaose), encoded by SRB521_RS13715 [WP_116722383.1].
- Maltopentaose + Phosphate <=> Glucose-1-phosphate + Maltotetraose in the cytosol. Maltodextrin phosphorylase (maltopentaose), encoded by SRB521_RS13715 [WP_116722383.1].
- Phosphate + Glycogen <=> Glucose-1-phosphate + glycogen(n-1) in the cytosol. 1,4-alpha-glucan-branching enzyme, encoded by SRB521_RS13715 [WP_116722383.1].
- glycogen(n-1) + ADPglucose <=> Glycogen + ADP in the cytosol. glycogen synthase (ADPGlc) (EC 2.4.1.21), encoded by glgA [WP_116722384.1].
- (R)-3-hydroxy-cis-myristol-7-eoyl-[acyl-carrier protein] <=> trans-3-cis-7-myristoleoyl-[acyl-carrier protein] + H2O in the cytosol. 3-hydroxyacyl-[acyl-carrier-protein] dehydratase (n-C14:1) (EC 4.2.1.61), encoded by fabZ [WP_058118099.1].
- 1,2-Diacyl-sn-glycerol ditetradecanoyl + UDP-glucose <=> UDP + Monoglucosyl-1,2 dimyristoylglycerol in the cytosol. myristoyl-UDP-glucosyltransferase (monoglucosyl), encoded by SRB521_RS11450 [WP_075703473.1].
- Monoglucosyl-1,2 dimyristoylglycerol + UDP-glucose <=> Diglucosyl-1,2 dimyristoylglycerol + UDP in the cytosol. myristoyl-UDP-glucosyltransferase (diglucosyl), encoded by SRB521_RS11450 [WP_075703473.1].
- Myristoyllipoteichoic acid (n=24), linked, unsubstituted + 24 UDP-N-acetylglucosamine <=> Myristoyllipoteichoic acid (n=24), linked, N-acetyl-D-glucosamine + 24 UDP in the cytosol. myristoyl-lipoteichoic acid synthesis (n=24), linked, N-acetylglucosamine substituted (EC 2.7.8.-), encoded by SRB521_RS06350 [WP_075704127.1].
- Cystathionine + H2O => NH3 + Pyruvate + Homocysteine in the cytosol. Cystathionine L-homocysteine-lyase (deaminating) (EC 4.4.1.8), encoded by SRB521_RS04835 [WP_165366563.1].
- S-Adenosyl-L-methionine + 2 H+ + Cobalt-precorrin 2 <=> S-Adenosyl-homocysteine + Cobalt-precorrin 3 in the cytosol. Cobalt-precorrin-2 C(20)-methyltransferase (EC 2.1.1.151), encoded by cobI [WP_075703790.1].
- 2 Isobutyryl-CoA + O2 => 2 H2O + 2 Methacrylyl-CoA in the cytosol. 2-Methylpropanoyl-CoA:oxygen 2,3-oxidoreductase (EC 1.3.99.2), encoded by SRB521_RS09235 [WP_116721725.1].
- Isotetradecanoyllipoteichoic acid (n=24), linked, unsubstituted + 24 UDP-N-acetylglucosamine <=> Isotetradecanoyllipoteichoic acid (n=24), linked, N-acetyl-D-glucosamine + 24 UDP in the cytosol. isotetradecanoyl-lipoteichoic acid synthesis (n=24), linked, N-acetylglucosamine substituted (EC 2.7.8.-), encoded by SRB521_RS06350 [WP_075704127.1].
- ATP + PPi + H+ <=> ADP + Triphosphate in the cytosol. polyphosphate kinase (EC 2.7.4.1), encoded by WP_243647717.1.
- AMP + Triphosphate <=> ADP + PPi in the cytosol. adenylate kinase (Inorganic triphosphate), encoded by SRB521_RS14180 [WP_033116892.1].
- Reduced-Flavoproteins + 2 Cbi(II) + 2 ATP <=> Oxidized-Flavoproteins + 3 H+ + 2 Triphosphate + 2 Adenosyl cobinamide in the cytosol. rxn42230_c0 (EC 2.5.1.17), encoded by SRB521_RS15205 [WP_083630998.1] or SRB521_RS04405 [WP_227152234.1] or SRB521_RS12905 [WP_075704473.1] or SRB521_RS04405 [WP_227152234.1] or SRB521_RS12905 [WP_075704473.1].
- H2O + TTP => PPi + 2 H+ + dTMP in the cytosol. Nucleoside triphosphate pyrophosphorylase (dttp) (EC 3.6.1.-), encoded by mazG [WP_075705138.1].
- 2-Oxobutyrate + 2-Hydroxyethyl-ThPP <=> TPP + 2-Aceto-2-hydroxybutanoate in the cytosol. (S)-2-Aceto-2-hydroxybutanoate pyruvate-lyase (carboxylating) (EC 2.2.1.6), encoded by ilvN [WP_033117461.1] and ilvB [WP_075705317.1].
- Maltose + Maltohexaose <=> Maltoheptaose + D-Glucose in the cytosol. Amylomaltase (maltohexaose) (EC 2.4.1.25), encoded by malQ [WP_075703700.1].
- 5-Hydroxyisourate + H2O => CO2 + H+ + (R)-Allantoin in the cytosol. rxn04132, no gene assigned.
- H2O + 5-Hydroxyisourate => Allantoin + CO2 + H+ in the cytosol. rxn04133, no gene assigned.
- NH3 + Glyoxalate => Iminoglycine + H2O in the cytosol. RXN-13329, no gene assigned.
- Enterobactin + fe3 => Fe-enterochlin in the extracellular space. enterobactin Fe(III) binding (spontaneous), no gene assigned.
- Succinylbenzoyl-CoA => CoA + 1-4-Dihydroxy-2-naphthoate in the cytosol. O-Succinylbenzoyl-CoA 1,4-dihydroxy-2-naphthoate-lyase (EC 4.1.3.36), no gene assigned.
- 30 UDP-N-acetyl-D-galactosamine + H2O + 30 UDP-glucose => 30 UDP + 30 H+ + 30 UMP + tcam in the cytosol. TECA4S, no gene assigned.
- ATP + H2CO3 + AIR => ADP + Phosphate + H+ + 5'-Phosphoribosyl-4-carboxy-5-aminoimidazole in the cytosol. NCAIR synthetase and NCAIR mutase, no gene assigned.
- Nitrite + 3 Ubiquinol-8 + 2 H+ => 2 H2O + NH3 + 3 Ubiquinone-8 in the cytosol. nitrite Reductase (Ubiquinole-8, periplasm), no gene assigned.
- Dethiobiotin + H2O + ATP + 2 NAD + H2S => 2 NADH + PPi + AMP + 3 H+ + BIOT in the cytosol. Biotin synthase, no gene assigned.
- Fumarate + 2-Demethylmenaquinol 8 => Succinate + 2-Demethylmenaquinone 8 in the cytosol. fumarate reductase (EC 1.3.99.1), no gene assigned.
- ATP + 1,2-Diacyl-sn-glycerol dioctadecanoyl => ADP + 1,2-dioctadecanoyl-sn-glycerol 3-phosphate in the cytosol. diacylglycerol kinase (n-C18:0) (EC 2.7.1.107), no gene assigned.
- H2O + Adenosine 3-5-bisphosphate => Phosphate + AMP in the cytosol. Adenosine 3',5'-bisphosphate 3'-phosphohydrolase (EC 3.1.3.7), no gene assigned.
- 45 CDPglycerol + N-Acetyl-beta-D-mannosaminyl-1,4-N-acetyl-D- glucosaminyldiphosphoundecaprenol => 45 CMP + 45 H+ + Prenol-45n teichoic acid in the cytosol. CDP-glycerol:poly(glycerophosphate) glycerophosphotransferase (EC 2.7.8.12), no gene assigned.
- 45 UDP-glucose + Prenol-45n teichoic acid => 45 UDP + Prenol-45n teichoic acid-glucose substituted in the cytosol. Poly(glycerol-phosphate) alpha-glucosyltransferase (EC 2.4.1.52), no gene assigned.
- H2O + (2R)-2-azaniumyl-4-{[(2R)-2-azaniumyl-2-carboxylatoethyl]sulfanyl}butanoate => L-Cysteine + L-Homoserine in the cytosol. CYSTATHIONASE-RXN, no gene assigned.
- H2CO3 + Holo-[carboxylase] + ATP => Carboxybiotin-carboxyl-carrier protein + ADP + Phosphate + H+ in the cytosol. biotin-carboxyl-carrier-protein:carbon-dioxide ligase (ADP-forming) (EC 6.3.4.14), encoded by SRB521_RS01515 [WP_075705146.1].
- Acetyl-CoA + Carboxybiotin-carboxyl-carrier protein => Malonyl-CoA + Holo-[carboxylase] in the cytosol. Acetyl-CoA:carbon-dioxide ligase (ADP-forming) (EC 6.4.1.2), encoded by mmdA [WP_033118752.1] and mmdA [WP_033118752.1].